Enterobacter-Hormaechei (paromita98/RECONSTRUCTION-OF-GENOME-SCALE-METABOLIC-MODEL): retinoate biosynthesis I
Organism: Enterobacter hormaechei
3 reactions and 12 genes.

1. Retinol:NAD+ oxidoreductase (rxn01530_c0), EC 1.1.1.1
   NAD + Retinol <=> H+ + NADH + Retinal  (cytosol)
   Genes: NZ_CP035385_1_2650316_2652928 or NZ_CP035385_1_4024958_4026064
   KEGG R02124; MetaNetX MNXR103439

2. retinal:NAD+ oxidoreductase (rxn01529_c0), EC 1.2.1.36
   H2O + NAD + Retinal <=> 2 H+ + NADH + Tretin M  (cytosol)
   Genes: NZ_CP035385_1_1187028_1185559 or NZ_CP035385_1_2208877_2210373 or NZ_CP035385_1_2261572_2263008 or NZ_CP035385_1_2338195_2339535 or NZ_CP035385_1_2487326_2485905 or NZ_CP035385_1_3870163_3868730 or NZ_CP035385_1_4301117_4299681 or NZ_CP035385_1_4646031_4644496 or NZ_CP035385_1_571692_573056 or NZ_CP035385_1_590638_589175
   KEGG R02123; MetaNetX MNXR103412

3. retinal:NAD+ oxidoreductase (rxn11896_c0), EC 1.2.1.36
   H2O + NAD + 9-cis-Retinal <=> 2 H+ + NADH + 9-cis-Retinoic acid  (cytosol)
   Genes: NZ_CP035385_1_1187028_1185559 or NZ_CP035385_1_2208877_2210373 or NZ_CP035385_1_2261572_2263008 or NZ_CP035385_1_2338195_2339535 or NZ_CP035385_1_2487326_2485905 or NZ_CP035385_1_3870163_3868730 or NZ_CP035385_1_4301117_4299681 or NZ_CP035385_1_4646031_4644496 or NZ_CP035385_1_571692_573056 or NZ_CP035385_1_590638_589175
   KEGG R08385; MetaNetX MNXR111930

Genes: NZ_CP035385_1_1187028_1185559, NZ_CP035385_1_2208877_2210373, NZ_CP035385_1_2261572_2263008, NZ_CP035385_1_2338195_2339535, NZ_CP035385_1_2487326_2485905, NZ_CP035385_1_3870163_3868730, NZ_CP035385_1_4301117_4299681, NZ_CP035385_1_4646031_4644496, NZ_CP035385_1_571692_573056, NZ_CP035385_1_590638_589175, NZ_CP035385_1_2650316_2652928, NZ_CP035385_1_4024958_4026064